ubiquinol-8 biosynthesis (eukaryotic) in Anaerotruncus sp. CAG:390
Subsystem of 1262703.0 (lanl/friendlyNets), a genome-scale metabolic model of Anaerotruncus sp. CAG:390. It holds 3 reactions.
The model file names no subsystems; reactions are grouped by the subsystem or pathway that their identifiers have in BiGG, VMH, KEGG or MetaCyc, so a group may be only a fragment of its pathway.

- NADPH + O2 + H+ + 3-Octaprenyl-4-hydroxybenzoate → 3,4-dihydroxy-5-all-trans-octaprenylbenzoate + H2O + NADP in the cytosol. RXN-9277 (EC 1.14.13.-), no gene assigned.
- S-Adenosyl-L-methionine + 3,4-dihydroxy-5-all-trans-octaprenylbenzoate → S-Adenosyl-homocysteine + H+ + 3-(3,7,11,15,19,23-octamethyltetracosa-2,6,10,14,18,22-hexaenyl) -4-hydroxy-5-methoxy-benzoic acid in the cytosol. 3-octaprenyl-4,5-dihydroxybenzoate methyltransferase (EC 2.1.1.114), no gene assigned.
- 3-(3,7,11,15,19,23-octamethyltetracosa-2,6,10,14,18,22-hexaenyl) -4-hydroxy-5-methoxy-benzoic acid + H+ → CO2 + 2-Octaprenyl-6-methoxyphenol in the cytosol. RXN-9283 (EC 4.1.1.-), no gene assigned.